242750.0 (lanl/friendlyNets): Nicotinate and nicotinamide metabolism
Organism: Hallella bergensis
15 reactions and 15 genes.
The model file names no subsystems; reactions are grouped by the subsystem or pathway that their identifiers have in BiGG, VMH, KEGG or MetaCyc, so a group may be only a fragment of its pathway.

reaction | equation | compartment | EC | gene rule | PMID
rxn00076_c0: NAD+ phosphohydrolase | H2O + NAD => AMP + 2 H+ + Nicotinamide ribonucleotide | cytosol | 3.6.1.22, 3.6.1.9 | EFA44900.1 | -
rxn01670_c0: Nicotinamide ribonucleotide phosphohydrolase | Nicotinamide ribonucleotide + H2O => N-Ribosylnicotinamide + Phosphate | cytosol | 3.1.3.5 | EFA44038.1 or EFA44901.1 or EFA45492.1 or EFA45493.1 | -
rxn01646_c0: N-Ribosylnicotinamide:orthophosphate ribosyltransferase | Phosphate + N-Ribosylnicotinamide <=> Nicotinamide + H+ + Ribose 1-phosphate | cytosol | 2.4.2.1 | EFA45416.1 or EFA44707.1 | -
rxn01647_c0: Nicotinate D-ribonucleoside:orthophosphate ribosyltransferase | Phosphate + Nicotinate D-ribonucleoside <=> Niacin + H+ + Ribose 1-phosphate | cytosol | 2.4.2.1 | EFA45416.1 or EFA44707.1 | -
rxn01265_c0: Nicotinate D-ribonucleotide:diphosphate phosphoribosyltransferase | PRPP + Niacin => PPi + Nicotinate ribonucleotide | cytosol | 2.4.2.11 | - | -
rxn02400_c0: Nicotinate D-ribonucleotide phosphohydrolase | Nicotinate ribonucleotide + H2O => Nicotinate D-ribonucleoside + Phosphate | cytosol | 3.1.3.5 | EFA45046.1 or EFA44901.1 or EFA45492.1 or EFA45493.1 or EFA44038.1 | -
rxn39982_c0: nicotinate D-ribonucleoside ribohydrolase | H2O + Nicotinate D-ribonucleoside => H+ + D-Ribose + Niacin | cytosol | - | - | -
rxn01669_c0: Nicotinamide-D-ribonucleotide amidohydrolase | H2O + Nicotinamide ribonucleotide <=> NH3 + Nicotinate ribonucleotide | cytosol | 3.5.1.42 | EFA44656.1 | -
rxn02155_c0: ATP:nicotinamide-nucleotide adenylyltransferase | ATP + Nicotinate ribonucleotide <=> Deamido-NAD + PPi | cytosol | 2.7.7.1, 2.7.7.18 | EFA45063.1 | -
rxn00138_c0: deamido-NAD+:ammonia ligase (AMP-forming) | ATP + NH3 + Deamido-NAD => NAD + PPi + AMP + 2 H+ | cytosol | 6.3.1.5, 6.3.5.1 | EFA43542.1 | -
rxn00105_c0: ATP:nicotinamide-nucleotide adenylyltransferase | ATP + Nicotinamide ribonucleotide => NAD + PPi | cytosol | 2.7.7.1, 2.7.7.18 | EFA45063.1 | -
rxn00077_c0: ATP:NAD+ 2'-phosphotransferase | ATP + NAD => NADP + ADP + H+ | cytosol | 2.7.1.23 | EFA45007.1 | -
rxn00338_c0: L-aspartate:oxygen oxidoreductase | O2 + L-Aspartate => H2O2 + H+ + Iminoaspartate | cytosol | 1.4.3.16 | EFA43643.1 | -
rxn02988_c0: glycerone phosphate:iminosuccinate alkyltransferase (cyclizing) | Iminoaspartate + Glycerone-phosphate => Quinolinate + 2 H2O + Phosphate | cytosol | 2.5.1.72 | EFA43644.1 | -
rxn02402_c0: Nicotinate-nucleotide:pyrophosphate phosphoribosyltransferase (carboxylating) | H+ + PRPP + Quinolinate => CO2 + PPi + Nicotinate ribonucleotide | cytosol | 2.4.2.19 | EFA43645.1 | -

Genes: EFA43644.1, EFA45046.1, EFA44901.1, EFA45492.1, EFA45493.1, EFA44038.1, EFA44656.1, EFA43645.1, EFA45063.1, EFA45416.1, EFA44707.1, EFA44900.1, EFA45007.1, EFA43643.1, EFA43542.1